A KEGG organism pathway
Organism: Virgibacillus sp. SK37 (Prokaryotes > Bacteria > Bacilli > Virgibacillus)
Derived from the reference map by orthology, which does not show that the pathway is active here.

Reaction sequence 1:
1. Dimethylallyl diphosphate + Isopentenyl diphosphate => Geranyl diphosphate. Dimethylallyl diphosphate + Isopentenyl diphosphate <=> Diphosphate + Geranyl diphosphate (R01658, EC 2.5.1.1). Catalysed by geranylgeranyl diphosphate synthase, type II: X953_10365.
2. Geranyl diphosphate + Isopentenyl diphosphate => trans,trans-Farnesyl diphosphate. Geranyl diphosphate + Isopentenyl diphosphate <=> Diphosphate + trans,trans-Farnesyl diphosphate (R02003, EC 2.5.1.10). Catalysed by geranylgeranyl diphosphate synthase, type II: X953_10365.
3. trans,trans-Farnesyl diphosphate + Isopentenyl diphosphate => Geranylgeranyl diphosphate. trans,trans-Farnesyl diphosphate + Isopentenyl diphosphate <=> Diphosphate + Geranylgeranyl diphosphate (R02061, EC 2.5.1.29). Catalysed by geranylgeranyl diphosphate synthase, type II: X953_10365.

Reaction sequence 2 (genes listed for only part of it):
1. Acetyl-CoA <=> Acetoacetyl-CoA. 2 Acetyl-CoA <=> CoA + Acetoacetyl-CoA (R00238, EC 2.3.1.9). Catalysed by acetyl-CoA C-acetyltransferase: X953_17480.
2. Acetoacetyl-CoA + Acetyl-CoA => (S)-3-Hydroxy-3-methylglutaryl-CoA. (S)-3-Hydroxy-3-methylglutaryl-CoA + CoA <=> Acetyl-CoA + H2O + Acetoacetyl-CoA (R01978, EC 2.3.3.10). Catalysed by hydroxymethylglutaryl-CoA synthase: X953_00155.
3. (S)-3-Hydroxy-3-methylglutaryl-CoA => (R)-Mevalonate. Reaction R02082. No gene is listed for this step.
4. (R)-Mevalonate => (R)-5-Phosphomevalonate. ATP + (R)-Mevalonate <=> ADP + (R)-5-Phosphomevalonate (R02245, EC 2.7.1.36). Catalysed by mevalonate kinase: X953_01225.
5. (R)-5-Phosphomevalonate => (R)-5-Diphosphomevalonate. ATP + (R)-5-Phosphomevalonate <=> ADP + (R)-5-Diphosphomevalonate (R03245, EC 2.7.4.2). Catalysed by phosphomevalonate kinase: X953_01235.
6. (R)-5-Diphosphomevalonate => Isopentenyl diphosphate. ATP + (R)-5-Diphosphomevalonate <=> ADP + Orthophosphate + Isopentenyl diphosphate + CO2 (R01121, EC 4.1.1.33). Catalysed by diphosphomevalonate decarboxylase: X953_01230.
7. Isopentenyl diphosphate <=> Dimethylallyl diphosphate (R01123, EC 5.3.3.2). Catalysed by isopentenyl-diphosphate Delta-isomerase: X953_02560.

Further reactions:
* (S)-3-Hydroxy-3-methylglutaryl-CoA <=> (R)-Mevalonate. (R)-Mevalonate + CoA + 2 NAD+ <=> (S)-3-Hydroxy-3-methylglutaryl-CoA + 2 NADH + 2 H+ (R02081, EC 1.1.1.88). Catalysed by hydroxymethylglutaryl-CoA reductase: X953_01220.
* 4-(Cytidine 5'-diphospho)-2-C-methyl-D-erythritol => 2-Phospho-4-(cytidine 5'-diphospho)-2-C-methyl-D-erythritol. 4-(Cytidine 5'-diphospho)-2-C-methyl-D-erythritol + ATP <=> 2-Phospho-4-(cytidine 5'-diphospho)-2-C-methyl-D-erythritol + ADP (R05634, EC 2.7.1.148). Catalysed by 4-diphosphocytidyl-2-C-methyl-D-erythritol kinase: ipk (X953_00330).
* trans,trans-Farnesyl diphosphate => di-trans,poly-cis-Undecaprenyl diphosphate. trans,trans-Farnesyl diphosphate + 8 Isopentenyl diphosphate <=> di-trans,poly-cis-Undecaprenyl diphosphate + 8 Diphosphate (R06447, EC 2.5.1.31). Catalysed by undecaprenyl diphosphate synthase: X953_11770.
* trans,trans-Farnesyl diphosphate => all-trans-Heptaprenyl diphosphate. trans,trans-Farnesyl diphosphate + 4 Isopentenyl diphosphate <=> all-trans-Heptaprenyl diphosphate + 4 Diphosphate (R09247, EC 2.5.1.30). Catalysed by heptaprenyl diphosphate synthase component 1: X953_10850; heptaprenyl diphosphate synthase component 2: X953_10860.

Name of this pathway: Terpenoid backbone biosynthesis - Virgibacillus sp. SK37
KEGG pathway vir00900
Class: Metabolism > Metabolism of terpenoids and polyketides

Modules complete in this genome:
* C10-C20 isoprenoid biosynthesis, bacteria (M00364)
